Phospholipid Biosynthesis CL(10:0/12:0/10:0/12:0) (SMP0571627)

Organism: Raoultella planticola
Category: Metabolite Pathway / Metabolic
Propagated by homology from SMP0001761

Summary
Phospholipids are membrane components in E. coli. The major phospholipids of E. coli are phosphatidylethanolamine, phosphatidylglycerol, and cardiolipin. All phospholipids contain sn-glycerol-3-phosphate esterified with fatty acids at the sn-1 and sn-2 positions. The reaction starts from a glycerone phosphate (dihydroxyacetone phosphate) produced in glycolysis. The glycerone phosphate is transformed into an sn-glycerol 3-phosphate (glycerol 3 phosphate) by NADPH-driven glycerol-3-phosphate dehydrogenase. sn-Glycerol 3-phosphate is transformed to a 1-acyl-sn-glycerol 3-phosphate (lysophosphatidic acid). This can be achieved by an sn-glycerol-3-phosphate acyltransferase that interacts either with a long-chain acyl-CoA or with an acyl-[acp]. The 1-acyl-sn-glycerol 3-phosphate is transformed into a 1,2-diacyl-sn-glycerol 3-phosphate (phosphatidic acid) through a 1-acylglycerol-3-phosphate O-acyltransferase. This compound is then converted into a CPD-diacylglycerol through a CTP phosphatidate cytididyltransferase. CPD-diacylglycerol can be transformed either into an L-1-phosphatidylserine or an L-1-phosphatidylglycerol-phosphate through a phosphatidylserine synthase or a phosphatidylglycerophosphate synthase, respectively. The L-1-phosphatidylserine transforms into L-1-phosphatidylethanolamine through a phosphatidylserine decarboxylase. On the other hand, L-1-phosphatidylglycerol-phosphate gets transformed into an L-1-phosphatidyl-glycerol through a phosphatidylglycerophosphatase. These 2 products combine to produce a cardiolipin and an ethanolamine. The L-1 phosphatidyl-glycerol can also interact with cardiolipin synthase resulting in a glycerol and a cardiolipin.